Lreu_ca_gp_standardlized (Lactobacillus_reuteri_MM41A_GEM): Murein Recycling
Organism: Limosilactobacillus reuteri
3 reactions and 1 gene.
The model file names no subsystems; reactions are grouped by the subsystem or pathway that their identifiers have in BiGG, VMH, KEGG or MetaCyc, so a group may be only a fragment of its pathway.

1. Murein D,D-endopeptidase (murein4px4p) (periplasm) (MDDEP1pp)
   H2O + Two disacharide linked murein units, tetrapeptide corsslinked tetrapeptide (A2pm->D-ala) (middle of chain) => Two linked disacharide tetrapeptide murein units (uncrosslinked, middle of chain)  (periplasm)

2. Murein lytic transglycosylase (murein4p4p) (periplasm) (MLTGY1pp)
   Two linked disacharide tetrapeptide murein units (uncrosslinked, middle of chain) => 2 N-Acetyl-D-glucosamine(anhydrous)N-Acetylmuramyl-tetrapeptide  (periplasm)
   Genes: G_MBLCLPDI_00707

3. N-Acetyl-D-glucosamine(anhydrous)N-Acetylmuramyl-tetrapeptide amidase (periplasm) (AGM4PApp)
   N-Acetyl-D-glucosamine(anhydrous)N-Acetylmuramyl-tetrapeptide + H2O => L-alanine-D-glutamate-meso-2,6-diaminoheptanedioate-D-alanine + N-Acetyl-D-glucosamine(anhydrous)N-Acetylmuramic acid  (periplasm)